Cysteine and methionine metabolism in Saccharomyces cerevisiae S288C
Subsystem of Model Exported from COBRA Toolbox (hongzhonglu/yeast_GEM_multi_omics_analysis), a genome-scale metabolic model of Saccharomyces cerevisiae S288C. It holds 20 reactions and 21 genes.

1. 5'-methylthioadenosine phosphorylase (r_0075)
   5'-S-methyl-5'-thioadenosine + phosphate => adenine + S-methyl-5-thio-alpha-D-ribose 1-phosphate  (cytoplasm)
   Genes: MEU1 [YLR017W]

2. 5-methylthioribose-1-phosphate isomerase (r_0087)
   S-methyl-5-thio-alpha-D-ribose 1-phosphate <=> S-methyl-5-thio-D-ribulose 1-phosphate  (cytoplasm)
   Genes: MRI1 [YPR118W]

3. 5-methylthio-5-deoxy-D-ribulose 1-phosphate dehydratase (r_0086)
   S-methyl-5-thio-D-ribulose 1-phosphate => 5-(methylsulfanyl)-2,3-dioxopentyl phosphate + H2O  (cytoplasm)
   Genes: MDE1 [YJR024C]
   Note: MetaNetX ID curated (PR #220)

4. 2,3-diketo-5-methylthio-1-phosphopentane degradation reaction (r_0013)
   5-(methylsulfanyl)-2,3-dioxopentyl phosphate + 3 H2O => 4-methylthio-2-oxobutanoate + formate + 6 H+ + phosphate  (cytoplasm)
   Genes: UTR4 [YEL038W] and ADI1 [YMR009W]

5. 2-keto-4-methylthiobutyrate transamination (r_0026)
   4-methylthio-2-oxobutanoate + L-glutamate => 2-oxoglutarate + L-methionine  (cytoplasm)
   Genes: BAT1 [YHR208W] or BAT2 [YJR148W] or ARO8 [YGL202W] or ARO9 [YHR137W]

6. 2-aminobutanoate:2-oxoglutarate aminotransferase (r_4355)
   2-oxobutanoate + L-glutamate <=> 2-oxoglutarate + 2-aminobutanoate  (cytoplasm)
   Note: added after the Biolog update (PR #149); 2-aminobutanoate_N Source

7. methionine adenosyltransferase (r_0726)
   ATP + H2O + L-methionine => diphosphate + phosphate + S-adenosyl-L-methionine  (cytoplasm)
   Genes: SAM2 [YDR502C] or SAM1 [YLR180W]

8. N-Acyl-Aliphatic-L-Amino Acid Amidohydrolase (r_4397)
   H2O + N(alpha)-acetyl-L-methionine <=> acetate + L-methionine  (cytoplasm)
   Note: added after the Biolog update (PR #149); N(alpha)-acetyl-L-methionine_S Source

9. adenosylhomocysteinase (r_0144)
   H2O + S-adenosyl-L-homocysteine => adenosine + L-homocysteine  (cytoplasm)
   Genes: SAH1 [YER043C]

10. methionine synthase (r_0727)
   5-methyltetrahydrofolate + L-homocysteine => L-methionine + THF  (cytoplasm)
   Genes: MET6 [YER091C]
   Note: model.S(601,584) curated (PR #222)

11. O4-succinyl-L-homoserine:hydrogen sulfide S-(3-amino-3-carboxypropyl)transferase; O-succinyl-L-homoserine succinate-lyase (adding hydrogen sulfide) (r_4484)
   hydrogen sulfide + O-succinyl-L-homoserine <=> L-homocysteine + succinate  (cytoplasm)
   Genes: STR2 [YJR130C] or HSU1 [YLL058W] or YML082W

12. O-succinylhomoserine lyase (L-cysteine) (r_0815)
   L-cysteine + O-succinyl-L-homoserine <=> H+ + L-cystathionine + succinate  (cytoplasm)
   Genes: HSU1 [YLL058W] or YML082W or CYS3 [YAL012W]

13. cystathionine g-lyase (r_0310)
   H2O + L-cystathionine => 2-oxobutanoate + ammonium + L-cysteine  (cytoplasm)
   Genes: CYS3 [YAL012W]

14. Amino-Acid N-Acetyltransferase (r_4380)
   coenzyme A + H+ + N-acetyl-L-cysteine <=> acetyl-CoA + L-cysteine  (cytoplasm)

15. homoserine O-trans-acetylase (r_0549)
   acetyl-CoA + L-homoserine => coenzyme A + O-acetyl-L-homoserine  (cytoplasm)
   Genes: MET2 [YNL277W]

16. O-acetylhomoserine (thiol)-lyase (r_0813)
   hydrogen sulfide + O-acetyl-L-homoserine => acetate + L-homocysteine  (cytoplasm)
   Genes: MET17 [YLR303W]
   Note: model.S(601,655) curated (PR #222)

17. O-Succinyl-L-homoserine succinate-lyase (deaminating; 2-oxobutanoate-forming) (r_4274)
   H2O + O-succinyl-L-homoserine => 2-oxobutanoate + ammonium + H+ + succinate  (cytoplasm)
   Genes: HSU1 [YLL058W] or YML082W
   Note: added after new annotation (PR #142) | rxnDirection curated (PR #227)

18. Iron sulfur cluster assembly protein 2, mitochondrial (Iron sulfur cluster scaffold protein 2) (r_4325)
   S-sulfanyl-[L-cysteine desulfurase] + [disordered-form [Fe-S] cluster scaffold protein] => S-sulfanyl-[cysteine desulfurase]-[disordered-form scaffold protein] complex  (cytoplasm)
   Genes: ISU2 [YOR226C] or ISU1 [YPL135W]
   Note: added after new annotation (PR #142)

19. 3-Sulfino-L-alanine 4-carboxy-lyase (r_4374)
   H2O + 3-sulfino-L-alanine => H+ + L-alanine + sulphite  (cytoplasm)

20. L-cysteate bisulfite-lyase (deaminating) (r_4411)
   H2O + L-cysteate => ammonium + H+ + pyruvate + sulphite  (cytoplasm)